One subsystem of GapfilledCSC031 (pnnl-predictive-phenomics/concerto), a genome-scale metabolic model of an organism or community that the file does not name: 12 reactions and 11 genes.
The model file names no subsystems; reactions are grouped by the subsystem or pathway that their identifiers have in BiGG, VMH, KEGG or MetaCyc, so a group may be only a fragment of its pathway.

- 2-Amino-4-hydroxy-6-(erythro-1,2,3-trihydroxypropyl)dihydropteridine triphosphate + 3 H2O → Dihydroneopterin + 2 H+ + 3 Phosphate in the cytosol. Alkaline phosphatase  Dihydroneopterin (EC 3.1.3.1), no gene assigned.
- Glycolaldehyde + H2O + Nicotinamide adenine dinucleotide → Glycolate + 2 H+ + Nicotinamide adenine dinucleotide - reduced in the cytosol. Glycolaldehyde dehydrogenase (EC 1.2.1.21), encoded by LFNDFJ_07330 or LFNDFJ_12925 or LFNDFJ_13355.
- 2 Amino 4 hydroxy 6 hydroxymethyl 7 8 dihydropteridine + ATP → 2 Amino 4 hydroxy 6 hydroxymethyl 7 8 dihydropteridine diphosphate + AMP + H+ in the cytosol. 2-amino-4-hydroxy-6-hydroxymethyldihydropteridine diphosphokinase, encoded by LFNDFJ_09935.
- 2 Amino 4 hydroxy 6 hydroxymethyl 7 8 dihydropteridine diphosphate + 4-Aminobenzoate → Dihydropteroate + Diphosphate in the cytosol. Dihydropteroate synthase (EC 2.5.1.15), encoded by LFNDFJ_09945.
- 5-Formyltetrahydrofolate + H+ → H2O + 5,10-Methenyltetrahydrofolate in the cytosol. Aminomethyltransferase (EC 2.1.2.10), encoded by LFNDFJ_06780.
- H2O + 5,10-Methenyltetrahydrofolate ⇌ 10-Formyltetrahydrofolate + H+ in the cytosol. Methenyltetrahydrofolate cyclohydrolase (EC 1.5.1.15, 3.5.4.9), encoded by LFNDFJ_07650.
- 10-Formyltetrahydrofolate + H2O → Formate + H+ + 5,6,7,8-Tetrahydrofolate in the cytosol. Formyltetrahydrofolate deformylase (EC 3.5.1.10), encoded by LFNDFJ_17070.
- Glycine + Nicotinamide adenine dinucleotide + 5,6,7,8-Tetrahydrofolate → CO2 + 5,10-Methylenetetrahydrofolate + Nicotinamide adenine dinucleotide - reduced + Ammonium in the cytosol. Glycine Cleavage System (EC 1.4.4.2, 1.8.1.4, 2.1.2.10), encoded by LFNDFJ_06775 or LFNDFJ_12580 or (LFNDFJ_06770 and LFNDFJ_12580) or (LFNDFJ_06780 and LFNDFJ_12580).
- 5,10-Methylenetetrahydrofolate + Nicotinamide adenine dinucleotide phosphate ⇌ 5,10-Methenyltetrahydrofolate + Nicotinamide adenine dinucleotide phosphate - reduced in the cytosol. Methylenetetrahydrofolate dehydrogenase (NADP) (EC 1.5.1.5), encoded by LFNDFJ_07650.
- H2O + 5,10-Methenyltetrahydrofolate → 5-Formyltetrahydrofolate + H+ in the cytosol. Tetrahydrofolate aminomethyltransferase (EC 2.1.2.10), no gene assigned.
- 5,10-Methylenetetrahydrofolate + Nicotinamide adenine dinucleotide → 5,10-Methenyltetrahydrofolate + Nicotinamide adenine dinucleotide - reduced in the cytosol. Methylenetetrahydrofolate dehydrogenase  NAD (EC 1.5.1.15), no gene assigned.
- 2 H+ + 5,10-Methylenetetrahydrofolate + Nicotinamide adenine dinucleotide - reduced → 5-Methyltetrahydrofolate + Nicotinamide adenine dinucleotide in the cytosol. 5,10-methylenetetrahydrofolate reductase (NADH) (EC 1.5.1.20), no gene assigned.

Genes: LFNDFJ_09945, LFNDFJ_06780, LFNDFJ_17070, LFNDFJ_07330, LFNDFJ_12925, LFNDFJ_13355, LFNDFJ_06775, LFNDFJ_12580, LFNDFJ_06770, LFNDFJ_09935, LFNDFJ_07650

Subsystem: Folate Metabolism